One subsystem of AGORA2 Acinetobacter baumannii Naval 83, a genome-scale metabolic model of Acinetobacter baumannii Naval 83, version 2.01: 3 reactions and 1 gene.

1. Myo-Inositol 1-Phosphatase, EC 3.1.3.25
   H2O + 1D-myo-inositol 1-phosphate(2-) → myo-inositol + phosphate  (cytosol)
   Genes: ACINNAV83_RS18335
   Rhea 27673; KEGG R01185; MetaNetX MNXR101570

2. Myo-Inositol 3-Phosphatase, EC 3.1.3.25
   H2O + 1D-myo-inositol 3-phosphate(2-) → myo-inositol + phosphate  (cytosol)
   Genes: ACINNAV83_RS18335
   Rhea 30742; KEGG R01187; MetaNetX MNXR101574

3. Myo-Inositol 4-Phosphatase, EC 3.1.3.25
   H2O + 1D-myo-inositol 4-phosphate(2-) → myo-inositol + phosphate  (cytosol)
   Genes: ACINNAV83_RS18335
   Rhea 30738; KEGG R01186; MetaNetX MNXR101579

Subsystem: Inositol phosphate metabolism